AGORA2 Enterococcus faecium 9730219 1: genome-scale metabolic model of Enterococcus faecium 9730219 1 (version 2.01)
AGORA2 reconstructs the metabolism of human-associated microbes: drafts from KBase/ModelSEED refined with the DEMETER pipeline (Heinken et al. 2023, PMID 36658342).

The model has 1064 reactions, 936 metabolites and 714 genes. Metabolites by compartment: cytosol 786, extracellular space 150.

Subsystems (reactions, genes):
- Exchange/demand reaction: 163, 114
- Transport, extracellular: 155, 172
- Glycerophospholipid metabolism: 112, 20
- Fatty acid synthesis: 101, 6
- Cell wall biosynthesis: 57, 25
- Nucleotide interconversion: 57, 31
- Glycolysis/gluconeogenesis: 29, 37
- Pentose phosphate pathway: 24, 22
- Pyrimidine synthesis: 22, 16
- Ubiquinone and other terpenoid-quinone biosynthesis: 19, 2
- Pyruvate metabolism: 18, 19
- Peptide metabolism: 18, 3
- Methionine and cysteine metabolism: 12, 18
- Terpenoid backbone biosynthesis: 12, 5
- Arginine and proline metabolism: 11, 11
- Aminosugar metabolism: 11, 10
- Purine synthesis: 11, 12
- Phenylalanine metabolism: 11, 13
- Folate metabolism: 11, 12
- Starch and sucrose metabolism: 10, 10
- NAD metabolism: 10, 8
- Pentose and glucuronate interconversions: 9, 8
- CoA synthesis: 9, 10
- Fructose and mannose metabolism: 9, 9
- Plant polysaccharide degradation: 8, 4
- Glycine, serine, alanine, and threonine metabolism: 8, 8
- Lysine metabolism: 7, 6
- Purine catabolism: 7, 6
- Valine, leucine, and isoleucine metabolism: 7, 4
- Pyrimidine catabolism: 7, 6
- Citric acid cycle: 7, 6
- Galactose metabolism: 7, 9
- Vitamin B12 metabolism: 6, 0
- Alanine and aspartate metabolism: 6, 8
- Glutamate metabolism: 6, 6
- Reactions with no subsystem: 6, 6
- Tyrosine metabolism: 5, 8
- Glutathione metabolism: 5, 6
- Squalene and cholesterol synthesis: 5, 5
- Thiamine metabolism: 5, 6
- Propanoate metabolism: 4, 4
- Nucleotide salvage pathway: 4, 4
- Drug metabolism: 4, 2
- Cholesterol metabolism: 4, 4
- Vitamin B6 metabolism: 4, 5
- Vitamin B2 metabolism: 4, 7
- Bile acid metabolism: 4, 3
- Inositol phosphate metabolism: 3, 1
- Benzoate degradation: 2, 2
- Butanoate metabolism: 2, 1
- Fatty acid oxidation: 2, 4
- Nucleotide sugar metabolism: 2, 3
- Urea cycle: 2, 1
- Others: 2, 5
- ROS detoxification: 2, 2
- Glyoxylate and dicarboxylate metabolism: 2, 1
- Phosphonate and phosphinate metabolism: 1, 1
- Biotin metabolism: 1, 3
- Heme synthesis: 1, 1
- Heparan sulfate degradation: 1, 2
- tRNA Charging: 1, 1
- Miscellaneous: 1, 0
- Selenoamino acid metabolism: 1, 1
- Biosynthesis of siderophore group nonribosomal peptides: 1, 2
- Aminophosphonate metabolism: 1, 1
- Oxidative phosphorylation: 1, 1
- Lipoate metabolism: 1, 1
- Lipopolysaccharide biosynthesis: 1, 1
- Sulfur metabolism: 1, 2
- Unassigned: 1, 3